pyrimidine ribonucleosides salvage II in an organism or community that the file does not name
Subsystem of GCA_900537995.1 (dienerlab/2026_strain_course), a genome-scale metabolic model of an organism or community that the file does not name. It holds 5 reactions and 1 gene.

reaction | equation | compartment | EC | gene rule | PMID
rxn01368_c0: Cytidine aminohydrolase | H2O + H+ + Cytidine → NH3 + Uridine | cytosol | 3.5.4.5 | - | -
rxn00797_c0: Uridine ribohydrolase | H2O + Uridine ⇌ Uracil + D-Ribose | cytosol | 3.2.2.3 | LR027880_1_2853 | -
rxn15118_c0: Uridine ribohydrolase | H2O + Uridine ⇌ Uracil + beta-D-Ribofuranose | cytosol | 3.2.2.3 | LR027880_1_2853 | -
rxn01800_c0: Deoxycytidine aminohydrolase | H2O + H+ + Deoxycytidine → NH3 + Deoxyuridine | cytosol | 3.5.4.5 | - | -
rxn11749_c0: 5'-deoxy-5-fluorocytidine aminohydrolase | H2O + H+ + 5'-Deoxy-5-fluorocytidine → NH3 + Doxifluridine | cytosol | 3.5.4.5 | - | -